formate assimilation into 5,10-methylenetetrahydrofolate in Nostoc punctiforme
Subsystem of Nostoc-punctiforme (paromita98/RECONSTRUCTION-OF-GENOME-SCALE-METABOLIC-MODEL), a genome-scale metabolic model of Nostoc punctiforme. It holds 3 reactions and 1 gene.

- ATP + Formate + Tetrahydrofolate → Phosphate + ADP + 10-Formyltetrahydrofolate in the cytosol. Formate:tetrahydrofolate ligase (ADP-forming) (EC 6.3.4.3), no gene assigned. KEGG R00943; MetaNetX MNXR99672.
- H2O + 5-10-Methenyltetrahydrofolate ⇌ H+ + 10-Formyltetrahydrofolate in the cytosol. 5,10-Methenyltetrahydrofolate 5-hydrolase(decyclizing) (EC 3.5.4.9), encoded by NC_010628_1_4753474_4754331. KEGG R01655; MetaNetX MNXR101748.
- NADP + 5-10-Methylenetetrahydrofolate ⇌ NADPH + 5-10-Methenyltetrahydrofolate in the cytosol. 5,10-methylenetetrahydrofolate:NADP+ oxidoreductase (EC 1.5.1.5), encoded by NC_010628_1_4753474_4754331. KEGG R01220; MetaNetX MNXR101749.